One subsystem of Streptococcus_ratti_FA-1-DSM_20564_RAST_fbamodel_SEED_model (opencobra/COBRA.papers), a genome-scale metabolic model of Streptococcus ratti: 5 reactions and 6 genes.
The model file names no subsystems; reactions are grouped by the subsystem or pathway that their identifiers have in BiGG, VMH, KEGG or MetaCyc, so a group may be only a fragment of its pathway.

1. gamma-L-Glutamyl-L-cysteine:glycine ligase (ADP-forming), EC 6.3.2.3
   ATP + Glycine + gamma-Glutamylcysteine → ADP + Phosphate + GSH + H+  (cytosol_0)
   Genes: Streptococcus_ratti_FA-1-DSM_20564.RAST.CDS.1746

2. glutathione gamma glutamylaminopeptidase, EC 2.3.2.2, 3.4.19.13
   H2O + GSH ⇌ L-Glutamate + Cys-Gly  (cytosol_0)
   Genes: Streptococcus_ratti_FA-1-DSM_20564.RAST.CDS.1816

3. L-Glutamate:L-cysteine gamma-ligase (ADP-forming), EC 6.3.2.2
   ATP + L-Glutamate + L-Cysteine → ADP + Phosphate + H+ + gamma-Glutamylcysteine  (cytosol_0)
   Genes: Streptococcus_ratti_FA-1-DSM_20564.RAST.CDS.1746

4. L cysteinylglycine dipeptidase, EC 3.4.11.1, 3.4.11.2, 3.4.11.23
   H2O + Cys-Gly ⇌ Glycine + L-Cysteine  (cytosol_0)
   Genes: Streptococcus_ratti_FA-1-DSM_20564.RAST.CDS.1399 or Streptococcus_ratti_FA-1-DSM_20564.RAST.CDS.203

5. glutathione:NADP+ oxidoreductase, EC 1.6.4.2, 1.8.1.7
   NADP + 2 GSH ⇌ NADPH + H+ + Oxidized glutathione  (cytosol_0)
   Genes: Streptococcus_ratti_FA-1-DSM_20564.RAST.CDS.619 or Streptococcus_ratti_FA-1-DSM_20564.RAST.CDS.838

Genes: Streptococcus_ratti_FA-1-DSM_20564.RAST.CDS.1746, Streptococcus_ratti_FA-1-DSM_20564.RAST.CDS.1399, Streptococcus_ratti_FA-1-DSM_20564.RAST.CDS.203, Streptococcus_ratti_FA-1-DSM_20564.RAST.CDS.1816, Streptococcus_ratti_FA-1-DSM_20564.RAST.CDS.619, Streptococcus_ratti_FA-1-DSM_20564.RAST.CDS.838

Subsystem: Glutathione metabolism